PHAs Metabolism in an organism or community that the file does not name
Subsystem of D2M19 (xinsun12/ChemostatModel_ModularDenitrification_clean), a genome-scale metabolic model of an organism or community that the file does not name. It holds 14 reactions and 1 gene.
The model file names no subsystems; reactions are grouped by the subsystem or pathway that their identifiers have in BiGG, VMH, KEGG or MetaCyc, so a group may be only a fragment of its pathway.

reaction | equation | compartment | EC | gene rule | PMID
DPHAPC100 | CoA + C10:0-Medium-chain length Polyhydroxyalkanoate. → (R)-Hydroxydecanoyl-CoA + Medium-chain length Polyhydroxyalkanoate growing. | cytosol | - | - | -
PHAPC100 | (R)-Hydroxydecanoyl-CoA + Medium-chain length Polyhydroxyalkanoate growing. → CoA + C10:0-Medium-chain length Polyhydroxyalkanoate. | cytosol | - | SEED_fig_6666666_289150_peg_1829 | -
PHAPC120 | (R)-3-Hydroxydodecanoyl-CoA + Medium-chain length Polyhydroxyalkanoate growing. → CoA + C12:0-Medium-chain length Polyhydroxyalkanoate. | cytosol | - | SEED_fig_6666666_289150_peg_1829 | -
DPHAPC120 | CoA + C12:0-Medium-chain length Polyhydroxyalkanoate. → (R)-3-Hydroxydodecanoyl-CoA + Medium-chain length Polyhydroxyalkanoate growing. | cytosol | - | - | -
PHAPC121 | (R)-Hydroxydodecanoyl-5-en-CoA + Medium-chain length Polyhydroxyalkanoate growing. → CoA + C12:1-Medium-chain length Polyhydroxyalkanoate. | cytosol | - | SEED_fig_6666666_289150_peg_1829 | -
DPHAPC121 | CoA + C12:1-Medium-chain length Polyhydroxyalkanoate. → (R)-Hydroxydodecanoyl-5-en-CoA + Medium-chain length Polyhydroxyalkanoate growing. | cytosol | - | - | -
PHAPC140 | (R)-3-hydroxytetradecanoyl-coa + Medium-chain length Polyhydroxyalkanoate growing. → CoA + C14:0-Medium-chain length Polyhydroxyalkanoate. | cytosol | - | SEED_fig_6666666_289150_peg_1829 | -
DPHAPC140 | CoA + C14:0-Medium-chain length Polyhydroxyalkanoate. → (R)-3-hydroxytetradecanoyl-coa + Medium-chain length Polyhydroxyalkanoate growing. | cytosol | - | - | -
PHAPC141 | (R)-3-hydroxy-cis-myristol-7-eoyl-CoA + Medium-chain length Polyhydroxyalkanoate growing. → CoA + C14:1-Medium-chain length Polyhydroxyalkanoate. | cytosol | - | SEED_fig_6666666_289150_peg_1829 | -
DPHAPC141 | CoA + C14:1-Medium-chain length Polyhydroxyalkanoate. → (R)-3-hydroxy-cis-myristol-7-eoyl-CoA + Medium-chain length Polyhydroxyalkanoate growing. | cytosol | - | - | -
PHAPC60 | (R)-Hydroxyhexanoyl-CoA + Medium-chain length Polyhydroxyalkanoate growing. → CoA + C6:0-Medium-chain length Polyhydroxyalkanoate | cytosol | - | SEED_fig_6666666_289150_peg_1829 | -
DPHAPC60 | CoA + C6:0-Medium-chain length Polyhydroxyalkanoate → (R)-Hydroxyhexanoyl-CoA + Medium-chain length Polyhydroxyalkanoate growing. | cytosol | - | - | -
PHAPC80 | (R)-Hydroxyoctanoyl-CoA + Medium-chain length Polyhydroxyalkanoate growing. → CoA + C8:0-Medium-chain length Polyhydroxyalkanoate. | cytosol | - | SEED_fig_6666666_289150_peg_1829 | -
DPHAPC80 | CoA + C8:0-Medium-chain length Polyhydroxyalkanoate. → (R)-Hydroxyoctanoyl-CoA + Medium-chain length Polyhydroxyalkanoate growing. | cytosol | - | - | -